One subsystem of Path2Models BMID000000141137, a genome-scale metabolic model of Thermodesulfovibrio yellowstonii (strain ATCC 51303 / DSM 11347 / YP87): 13 reactions and 10 genes.
The model assigns no subsystems; reactions are grouped by the KEGG pathway of their KEGG reaction, so a group may be only a fragment of its pathway. Arrows are two-way because the pipeline did not curate directions.

1. isocitrate hydro-lyase (cis-aconitate-forming), EC 4.2.1.3
   H2O + cis-aconitate(3-) <-> isocitrate(3-)  (intracellular)
   Genes: THEYE_RS05610 [THEYE_A1132]
   KEGG R01900

2. citrate hydro-lyase (cis-aconitate-forming), EC 4.2.1.3, 4.2.1.4
   H2O + cis-aconitate(3-) <-> citrate  (intracellular)
   Genes: THEYE_RS05610 [THEYE_A1132]
   KEGG R01325

3. L-Glutamate:ammonia ligase (ADP-forming), EC 6.3.1.2
   H(+) + L-glutamine zwitterion + ADP + phosphate <-> NH4(+) + ATP + L-glutamate  (intracellular)
   Genes: glnA [THEYE_A1685]
   KEGG R00253

4. glycine synthase, EC 1.4.4.2, 1.8.1.4, 2.1.2.10
   glycine + (6S)-5,6,7,8-tetrahydrofolate + NAD(+) <-> NADH(2-) + CO(2) + NH4(+) + (6R)-5,10-methylenetetrahydrofolate  (intracellular)
   Genes: gcvH [THEYE_A1007]
   KEGG R01221

5. Formate:NAD+ oxidoreductase, EC 1.2.1.2
   formate + NAD(+) <-> NADH(2-) + CO(2)  (intracellular)
   Genes: THEYE_RS03400 [THEYE_A0684] or fdnG [THEYE_A0891]
   KEGG R00519

6. (S)-malate:NAD+ oxidoreductase, EC 1.1.1.299, 1.1.1.37, 1.1.1.38
   H(+) + NADH(2-) + oxaloacetate <-> NAD(+) + (S)-malate  (intracellular)
   Genes: mdh [THEYE_A1587] or mdh [THEYE_A1639]
   KEGG R00342

7. Glycolate:NAD+ oxidoreductase, EC 1.1.1.26, 1.1.1.29, 1.1.1.79
   H(+) + NADH(2-) + glyoxylate <-> glycolate + NAD(+)  (intracellular)
   Genes: THEYE_RS03315 [THEYE_A0667] or THEYE_RS03320 [THEYE_A0668]
   KEGG R00717

8. Glycolate:oxygen 2-oxidoreductase, EC 1.1.3.-, 1.1.3.15
   hydrogen peroxide + glyoxylate <-> glycolate + dioxygen  (intracellular)
   Genes: THEYE_RS03315 [THEYE_A0667] or THEYE_RS03320 [THEYE_A0668]
   KEGG R00475

9. 2-Phosphoglycolate phosphohydrolase, EC 3.1.3.18
   H2O + 2-phosphonatoglycolate(3-) <-> glycolate + phosphate  (intracellular)
   Genes: THEYE_RS10300 [THEYE_A2088]
   KEGG R01334

10. glycolate:NADP+ oxidoreductase, EC 1.1.1.26, 1.1.1.79
   H(+) + NADPH + glyoxylate <-> glycolate + NADP(+)  (intracellular)
   Genes: THEYE_RS03315 [THEYE_A0667] or THEYE_RS03320 [THEYE_A0668]
   KEGG R00465

11. glycolate:acceptor 2-oxidoreductase, EC 1.1.99.14
   AH2 + glyoxylate <-> glycolate + an oxidized electron acceptor  (intracellular)
   Genes: THEYE_RS03315 [THEYE_A0667] or THEYE_RS03320 [THEYE_A0668]
   KEGG R00476

12. 5,10-Methylenetetrahydrofolate:glycine hydroxymethyltransferase, EC 2.1.2.1
   (6R)-5,10-methylenetetrahydrofolate + H2O + glycine <-> L-serine + (6S)-5,6,7,8-tetrahydrofolate  (intracellular)
   Genes: THEYE_RS06850 [THEYE_A1387]
   KEGG R00945

13. L-Serine:glyoxylate aminotransferase, EC 2.6.1.45
   L-serine + glyoxylate <-> glycine + 3-hydroxypyruvate  (intracellular)
   Genes: THEYE_RS06850 [THEYE_A1387]
   KEGG R00588

Genes: THEYE_RS05610, mdh, glnA, THEYE_RS06850, THEYE_RS03315, THEYE_RS03320, THEYE_RS03400, fdnG, THEYE_RS10300, gcvH

Subsystem: Glyoxylate and dicarboxylate metabolism